filtered-Reactions.tbl (DriesClose/Validation-PaRMMoSaHN): linoleate biosynthesis II (animals)
Organism: an organism or community that the file does not name
33 reactions.

1. Butanoate:CoA ligase (AMP-forming) (rxn00873_c0), EC 6.2.1.3
   ATP + CoA + Butyrate => H+ + AMP + PPi + Butyryl-CoA  (cytosol)

2. Palmitate:CoA ligase (AMP-forming) (rxn00947_c0), EC 6.2.1.3
   ATP + CoA + Palmitate => H+ + AMP + PPi + Palmitoyl-CoA  (cytosol)

3. FACOAL140(ISO) (rxn05247_c0), EC 6.2.1.3
   ATP + CoA + fa1 => AMP + PPi + fa1coa  (cytosol)

4. FACOAL150(anteiso) (rxn05248_c0), EC 6.2.1.3
   ATP + CoA + fa4 => AMP + PPi + fa4coa  (cytosol)

5. FACOAL150(ISO) (rxn05249_c0), EC 6.2.1.3
   ATP + CoA + fa3 => AMP + PPi + fa3coa  (cytosol)

6. FACOAL160(ISO) (rxn05250_c0), EC 6.2.1.3
   ATP + CoA + fa6 => AMP + PPi + fa6coa  (cytosol)

7. FACOAL170(anteiso) (rxn05251_c0), EC 6.2.1.3
   ATP + CoA + fa12 => AMP + PPi + fa12coa  (cytosol)

8. FACOAL170(ISO) (rxn05252_c0), EC 6.2.1.3
   ATP + CoA + fa11 => AMP + PPi + fa11coa  (cytosol)

9. acyl-coenzyme A ligase (rxn05736_c0), EC 6.2.1.3
   ATP + CoA + Myristic acid => H+ + AMP + PPi + Myristoyl-CoA  (cytosol)

10. fatty-acid-CoA ligase (decanoate transport via vectoral Co-A coupling) (rxn08448_c0), EC 6.2.1.3
   ATP [cytosol] + CoA [cytosol] + H+ [extracellular space] + Decanoate [extracellular space] => 2 H+ [cytosol] + AMP [cytosol] + PPi [cytosol] + Decanoyl-CoA [cytosol]

11. fatty-acid-CoA ligase (dodecanoate transport via vectoral Co-A coupling) (rxn08449_c0), EC 6.2.1.3
   ATP [cytosol] + CoA [cytosol] + H+ [extracellular space] + ddca [extracellular space] => 2 H+ [cytosol] + AMP [cytosol] + PPi [cytosol] + Lauroyl-CoA [cytosol]

12. fatty-acid-CoA ligase (tetradecanoate transport via vectoral Co-A coupling) (rxn08450_c0), EC 6.2.1.3
   ATP [cytosol] + CoA [cytosol] + H+ [extracellular space] + Myristic acid [extracellular space] => 2 H+ [cytosol] + AMP [cytosol] + PPi [cytosol] + Myristoyl-CoA [cytosol]

13. fatty-acid-CoA ligase (tetradecenoate transport via vectoral Co-A coupling) (rxn08451_c0), EC 6.2.1.3
   ATP [cytosol] + CoA [cytosol] + H+ [extracellular space] + tetradecenoate [extracellular space] => H+ [cytosol] + AMP [cytosol] + PPi [cytosol] + Tetradecenoyl-CoA [cytosol]

14. fatty-acid-CoA ligase (hexadecanoate transport via vectoral Co-A coupling) (rxn08452_c0), EC 6.2.1.3
   ATP [cytosol] + CoA [cytosol] + H+ [extracellular space] + Palmitate [extracellular space] => 2 H+ [cytosol] + AMP [cytosol] + PPi [cytosol] + Palmitoyl-CoA [cytosol]

15. fatty-acid-CoA ligase (hexadecenoate transport via vectoral Co-A coupling) (rxn08453_c0), EC 6.2.1.3
   ATP [cytosol] + CoA [cytosol] + H+ [extracellular space] + hexadecenoate [extracellular space] => H+ [cytosol] + AMP [cytosol] + PPi [cytosol] + Hexadecenoyl-CoA [cytosol]

16. fatty-acid-CoA ligase (octadecanoate transport via vectoral Co-A coupling) (rxn08454_c0), EC 6.2.1.3
   ATP [cytosol] + CoA [cytosol] + H+ [extracellular space] + ocdca [extracellular space] => 2 H+ [cytosol] + AMP [cytosol] + PPi [cytosol] + strcoa [cytosol]

17. fatty-acid-CoA ligase (octadecenoate transport via vectoral Co-A coupling) (rxn08455_c0), EC 6.2.1.3
   ATP [cytosol] + CoA [cytosol] + H+ [extracellular space] + octadecenoate [extracellular space] => H+ [cytosol] + AMP [cytosol] + PPi [cytosol] + Octadecenoyl-CoA [cytosol]

18. fatty-acid-CoA ligase (hexanoate transport via vectoral Co-A coupling) (rxn08456_c0), EC 6.2.1.3
   ATP [cytosol] + CoA [cytosol] + H+ [extracellular space] + Hexanoate [extracellular space] => 2 H+ [cytosol] + AMP [cytosol] + PPi [cytosol] + Hexanoyl-CoA [cytosol]

19. fatty-acid-CoA ligase (octanoate transport via vectoral Co-A coupling) (rxn08457_c0), EC 6.2.1.3
   ATP [cytosol] + CoA [cytosol] + H+ [extracellular space] + octanoate [extracellular space] => 2 H+ [cytosol] + AMP [cytosol] + PPi [cytosol] + Octanoyl-CoA [cytosol]

20. octanoyl-CoA ligase (rxn09444_c0), EC 6.2.1.3
   ATP + CoA + octanoate => H+ + AMP + PPi + Octanoyl-CoA  (cytosol)

21. fatty-acid--CoA ligase (octadecynoate) (rxn09447_c0), EC 6.2.1.3
   ATP + CoA + octadecynoate => AMP + PPi + Octadecynoyl-CoA  (cytosol)

22. acyl-coenzyme A ligase (rxn09449_c0), EC 6.2.1.3
   ATP + CoA + ocdca => H+ + AMP + PPi + strcoa  (cytosol)

23. acyl-coenzyme A ligase (rxn09452_c0), EC 6.2.1.3
   ATP + CoA + ddca => H+ + AMP + PPi + Lauroyl-CoA  (cytosol)

24. fatty-acid--CoA ligase (decanoate), peroxisomal (rxn09453_c0), EC 6.2.1.3
   ATP + CoA + Decanoate => H+ + AMP + PPi + Decanoyl-CoA  (cytosol)

25. fatty-acid--CoA ligase (Iso-C16:1) (rxn10019_c0), EC 6.2.1.3
   ATP + CoA + Fatty acid (Iso-C16:1) <=> H+ + AMP + PPi + Iso-C16:1 CoA  (cytosol)

26. fatty-acid--CoA ligase (anteiso-C17:1) (rxn10020_c0), EC 6.2.1.3
   ATP + CoA + Fatty acid (Anteiso-C17:1) <=> H+ + AMP + PPi + Anteiso-C17:1 CoA  (cytosol)

27. fatty-acid--CoA ligase (Iso-C17:1) (rxn10021_c0), EC 6.2.1.3
   ATP + CoA + Fatty acid (Iso-C17:1) <=> H+ + AMP + PPi + Iso-C17:1 CoA  (cytosol)

28. fatty-acid--CoA ligase (Iso-C14:0) (rxn10404_c0), EC 6.2.1.3
   ATP + CoA + fa1 => AMP + PPi + Iso-C14:0 CoA  (cytosol)

29. fatty-acid--CoA ligase (anteiso-C15:0) (rxn10405_c0), EC 6.2.1.3
   ATP + CoA + fa4 => AMP + PPi + Anteiso-C15:0 CoA  (cytosol)

30. fatty-acid--CoA ligase (Iso-C15:0) (rxn10406_c0), EC 6.2.1.3
   ATP + CoA + fa3 => AMP + PPi + Iso-C15:0 CoA  (cytosol)

31. fatty-acid--CoA ligase (Iso-C16:0) (rxn10407_c0), EC 6.2.1.3
   ATP + CoA + fa6 => AMP + PPi + Iso-C16:0 CoA  (cytosol)

32. fatty-acid--CoA ligase (Iso-C17:0) (rxn10409_c0), EC 6.2.1.3
   ATP + CoA + fa11 => AMP + PPi + Iso-C17:0 CoA  (cytosol)

33. acyl coa transferase (c18:1(c9)) (rxn12282_c0), EC 6.2.1.3
   ATP + CoA + Oleate => H+ + AMP + PPi + cis-octadec-9-enoyl-coa  (cytosol)